AGORA2 Eubacterium rectale ERR2230060: Purine catabolism
Organism: Eubacterium rectale ERR2230060
9 reactions and 8 genes.

1. 5aizc decarboxylase (5AIZCDC), EC 4.1.1.21
   5-amino-1-(5-phospho-D-ribosyl)imidazole-4-carboxylate + H+ => 5-amino-1-(5-phospho-D-ribosyl)imidazole + CO2  (cytosol)
   Genes: (ERR2230060.contigs.RAST.CDS.345 and unknown gene) or ERR2230060.contigs.RAST.CDS.345

2. Adenosine Deaminase (ADA), EC 3.5.4.4
   Adenosine + H2O + H+ => Inosine + Ammonium  (cytosol)
   Genes: ERR2230060.contigs.RAST.CDS.2289

3. Purine-Nucleoside Phosphorylase (Inosine) (PUNP5), EC 2.4.2.1, 2.4.2.15
   Inosine + phosphate <=> Hypoxanthine + alpha-D-Ribose 1-phosphate  (cytosol)
   Genes: ERR2230060.contigs.RAST.CDS.2287

4. Purine-Nucleoside Phosphorylase (Deoxyinosine) (PUNP6), EC 2.4.2.1, 2.4.2.4
   Deoxyinosine + phosphate <=> 2-Deoxy-D-ribose 1-phosphate + Hypoxanthine  (cytosol)
   Genes: ERR2230060.contigs.RAST.CDS.2287

5. Purine-Nucleoside Phosphorylase (Deoxyadenosine) (PUNP2), EC 2.4.2.1
   2-deoxyadenosine + phosphate <=> 2-Deoxy-D-ribose 1-phosphate + Adenine  (cytosol)
   Genes: ERR2230060.contigs.RAST.CDS.2287

6. Purine-Nucleoside Phosphorylase (Deoxyguanosine) (PUNP4), EC 2.4.2.1, 2.4.2.4
   Deoxyguanosine + phosphate <=> 2-Deoxy-D-ribose 1-phosphate + Guanine  (cytosol)
   Genes: ERR2230060.contigs.RAST.CDS.2287

7. Purine-Nucleoside Phosphorylase (Guanosine) (PUNP3), EC 2.4.2.1, 2.4.2.15
   Guanosine + phosphate <=> Guanine + alpha-D-Ribose 1-phosphate  (cytosol)
   Genes: ERR2230060.contigs.RAST.CDS.2287

8. Xanthine phosphoribosyltransferase, reversible (XPPTr), EC 2.4.2.22, 2.4.2.8
   Diphosphate + Xanthosine 5-phosphate <=> 5-Phospho-alpha-D-ribose 1-diphosphate + Xanthine  (cytosol)
   Genes: ERR2230060.contigs.RAST.CDS.611 or ERR2230060.contigs.RAST.CDS.3233

9. Xanthine:NAD+ Oxidoreductase (r0502), EC 1.17.1.4
   H2O + NAD+ + Xanthine => H+ + NADH + Urate  (cytosol)
   Genes: ERR2230060.contigs.RAST.CDS.840 and ERR2230060.contigs.RAST.CDS.841 and ERR2230060.contigs.RAST.CDS.842